Metabolic pathways - Synechococcus sp. CC9605 (part 2 of 6)
KEGG pathway syd01100
Organism: Synechococcus sp. CC9605 (Prokaryotes > Bacteria > Cyanobacteriota > Synechococcus)
Projected from a reference pathway through KEGG orthologs, so not all of it need apply to this organism.

[PreQ1 biosynthesis, GTP => 7-Aminomethyl-7-deazaguanine (module M00988, complete in this genome)]
Step 3: 2,5-Diaminopyrimidine nucleoside triphosphate <=> 2,5-Diamino-6-(5'-triphosphoryl-3',4'-trihydroxy-2'-oxopentyl)-amino-4-oxopyrimidine (R05048, EC 3.5.4.16). Catalysed by GTP cyclohydrolase IA: Syncc9605_0732.
Step 4: 2,5-Diamino-6-(5'-triphosphoryl-3',4'-trihydroxy-2'-oxopentyl)-amino-4-oxopyrimidine <=> 7,8-Dihydroneopterin 3'-triphosphate. 7,8-Dihydroneopterin 3'-triphosphate + H2O <=> 2,5-Diamino-6-(5'-triphosphoryl-3',4'-trihydroxy-2'-oxopentyl)-amino-4-oxopyrimidine (R04639, EC 3.5.4.16). Catalysed by GTP cyclohydrolase IA: Syncc9605_0732.
Step 5: 7,8-Dihydroneopterin 3'-triphosphate <=> 6-Carboxy-5,6,7,8-tetrahydropterin. 7,8-Dihydroneopterin 3'-triphosphate + H2O <=> 6-Carboxy-5,6,7,8-tetrahydropterin + Acetaldehyde + Triphosphate (R09959, EC 4.1.2.50). Catalysed by 6-pyruvoyltetrahydropterin/6-carboxytetrahydropterin synthase: Syncc9605_1005, Syncc9605_2344.
Step 6: 6-Carboxy-5,6,7,8-tetrahydropterin <=> 7-Carboxy-7-carbaguanine. 6-Carboxy-5,6,7,8-tetrahydropterin <=> 7-Carboxy-7-carbaguanine + Ammonia (R10002, EC 4.3.99.3). Catalysed by 7-carboxy-7-deazaguanine synthase: Syncc9605_2599.
Step 7: 7-Carboxy-7-carbaguanine <=> 7-Cyano-7-carbaguanine. 2 ATP + Ammonia + 7-Carboxy-7-carbaguanine <=> 2 AMP + 2 Diphosphate + 7-Cyano-7-carbaguanine (R09978, EC 6.3.4.20). Catalysed by 7-cyano-7-deazaguanine synthase: Syncc9605_2602.
Step 8: 7-Cyano-7-carbaguanine <=> 7-Aminomethyl-7-carbaguanine. 7-Aminomethyl-7-carbaguanine + 2 NADP+ <=> 7-Cyano-7-carbaguanine + 2 NADPH + 2 H+ (R07605, EC 1.7.1.13). Catalysed by 7-cyano-7-deazaguanine reductase: Syncc9605_2205.

[Citrate cycle, first carbon oxidation, oxaloacetate => 2-oxoglutarate (module M00010, complete in this genome)]
Step 1: Oxaloacetate + Acetyl-CoA <=> Citrate. Citrate + CoA <=> Acetyl-CoA + H2O + Oxaloacetate (R00351, EC 2.3.3.1). Catalysed by citrate synthase: Syncc9605_2413.
Step 2: Citrate <=> Isocitrate. Citrate <=> cis-Aconitate + H2O (R01325, EC 4.2.1.3). Catalysed by aconitate hydratase 2 / 2-methylisocitrate dehydratase: Syncc9605_2667. Then: Isocitrate <=> cis-Aconitate + H2O (R01900, EC 4.2.1.3). Catalysed by aconitate hydratase 2 / 2-methylisocitrate dehydratase: Syncc9605_2667. Alternatively: Citrate <=> Isocitrate (R01324, EC 4.2.1.3). Catalysed by aconitate hydratase 2 / 2-methylisocitrate dehydratase: Syncc9605_2667.
Step 3: Isocitrate <=> 2-Oxoglutarate. Isocitrate + NADP+ <=> Oxalosuccinate + NADPH + H+ (R01899, EC 1.1.1.42). Catalysed by isocitrate dehydrogenase: Syncc9605_0161. Then: Oxalosuccinate <=> 2-Oxoglutarate + CO2 (R00268, EC 1.1.1.42). Catalysed by isocitrate dehydrogenase: Syncc9605_0161. Alternatively: Isocitrate + NADP+ <=> 2-Oxoglutarate + CO2 + NADPH + H+ (R00267, EC 1.1.1.42). Catalysed by isocitrate dehydrogenase: Syncc9605_0161.

[Glycolysis, core module involving three-carbon compounds (module M00002, complete in this genome)]
Step 1: Glycerone phosphate <=> D-Glyceraldehyde 3-phosphate. Reaction R01015 (Syncc9605_1825), as in step 4 of module M00165.
Step 2: D-Glyceraldehyde 3-phosphate <=> 3-Phospho-D-glyceroyl phosphate. Reaction R01061 (Syncc9605_0030), as in step 3 of module M00165. Alternatively: Reaction R01063 (Syncc9605_0030), as in step 3 of module M00165.
Step 3: 3-Phospho-D-glyceroyl phosphate <=> 3-Phospho-D-glycerate. Reaction R01512 (Syncc9605_2459), as in step 2 of module M00165.
Step 4: 3-Phospho-D-glycerate <=> 2-Phospho-D-glycerate. 2-Phospho-D-glycerate <=> 3-Phospho-D-glycerate (R01518, EC 5.4.2.12). Catalysed by 2,3-bisphosphoglycerate-independent phosphoglycerate mutase: Syncc9605_2164.
Step 5: 2-Phospho-D-glycerate <=> Phosphoenolpyruvate. 2-Phospho-D-glycerate <=> Phosphoenolpyruvate + H2O (R00658, EC 4.2.1.11). Catalysed by enolase 1/2/3: Syncc9605_2476.
Step 6: Phosphoenolpyruvate <=> Pyruvate. ATP + Pyruvate <=> ADP + Phosphoenolpyruvate (R00200, EC 2.7.1.40). Catalysed by pyruvate kinase: Syncc9605_1436.

[UDP-MurNAc biosynthesis, Fru-6P => UDP-MurNAc (module M00995, complete in this genome)]
Step 1: D-Fructose 6-phosphate <=> D-Glucosamine 6-phosphate. L-Glutamine + D-Fructose 6-phosphate <=> L-Glutamate + D-Glucosamine 6-phosphate (R00768, EC 2.6.1.16). Catalysed by glutamine---fructose-6-phosphate transaminase (isomerizing): Syncc9605_0128.
Step 2: D-Glucosamine 6-phosphate <=> alpha-D-Glucosamine 1-phosphate. alpha-D-Glucosamine 1-phosphate <=> D-Glucosamine 6-phosphate (R02060, EC 5.4.2.10). Catalysed by phosphoglucosamine mutase: Syncc9605_0277.
Step 3: alpha-D-Glucosamine 1-phosphate <=> N-Acetyl-alpha-D-glucosamine 1-phosphate. Acetyl-CoA + alpha-D-Glucosamine 1-phosphate <=> CoA + N-Acetyl-alpha-D-glucosamine 1-phosphate (R05332, EC 2.3.1.157). Catalysed by bifunctional UDP-N-acetylglucosamine pyrophosphorylase / glucosamine-1-phosphate N-acetyltransferase: Syncc9605_1129.
Step 4: N-Acetyl-alpha-D-glucosamine 1-phosphate <=> UDP-N-acetyl-alpha-D-glucosamine. UTP + N-Acetyl-alpha-D-glucosamine 1-phosphate <=> Diphosphate + UDP-N-acetyl-alpha-D-glucosamine (R00416, EC 2.7.7.23). Catalysed by bifunctional UDP-N-acetylglucosamine pyrophosphorylase / glucosamine-1-phosphate N-acetyltransferase: Syncc9605_1129.
Step 5: UDP-N-acetyl-alpha-D-glucosamine <=> UDP-N-acetyl-3-(1-carboxyvinyl)-D-glucosamine. Phosphoenolpyruvate + UDP-N-acetyl-alpha-D-glucosamine <=> UDP-N-acetyl-3-(1-carboxyvinyl)-D-glucosamine + Orthophosphate (R00660, EC 2.5.1.7). Catalysed by UDP-N-acetylglucosamine 1-carboxyvinyltransferase: Syncc9605_0866.
Step 6: UDP-N-acetyl-3-(1-carboxyvinyl)-D-glucosamine <=> UDP-N-acetylmuramate. UDP-N-acetylmuramate + NAD+ <=> UDP-N-acetyl-3-(1-carboxyvinyl)-D-glucosamine + NADH + H+ (R03191, EC 1.3.1.98). Catalysed by UDP-N-acetylmuramate dehydrogenase: Syncc9605_0028. Alternatively: UDP-N-acetylmuramate + NADP+ <=> UDP-N-acetyl-3-(1-carboxyvinyl)-D-glucosamine + NADPH + H+ (R03192, EC 1.3.1.98). Catalysed by UDP-N-acetylmuramate dehydrogenase: Syncc9605_0028.

[Threonine biosynthesis, aspartate => homoserine => threonine (module M00018, complete in this genome)]
Step 1: L-Aspartate <=> 4-Phospho-L-aspartate. Reaction R00480 (Syncc9605_0071), as in step 1 of module M00527.
Step 2: 4-Phospho-L-aspartate <=> L-Aspartate 4-semialdehyde. Reaction R02291 (Syncc9605_0067), as in step 2 of module M00527.
Step 3: L-Aspartate 4-semialdehyde <=> L-Homoserine. L-Homoserine + NAD+ <=> L-Aspartate 4-semialdehyde + NADH + H+ (R01773, EC 1.1.1.3). Catalysed by homoserine dehydrogenase: Syncc9605_1957. Alternatively: L-Homoserine + NADP+ <=> L-Aspartate 4-semialdehyde + NADPH + H+ (R01775, EC 1.1.1.3). Catalysed by homoserine dehydrogenase: Syncc9605_1957.
Step 4: L-Homoserine <=> O-Phospho-L-homoserine. ATP + L-Homoserine <=> ADP + O-Phospho-L-homoserine (R01771, EC 2.7.1.39). Catalysed by homoserine kinase: Syncc9605_1031.
Step 5: O-Phospho-L-homoserine <=> L-Threonine. O-Phospho-L-homoserine + H2O <=> L-Threonine + Orthophosphate (R01466, EC 4.2.3.1). Catalysed by threonine synthase: Syncc9605_2695.

[Ornithine biosynthesis, glutamate => ornithine (module M00028, complete in this genome)]
Step 1: L-Glutamate <=> N-Acetyl-L-glutamate. Acetyl-CoA + L-Glutamate <=> CoA + N-Acetyl-L-glutamate (R00259, EC 2.3.1.1). Catalysed by glutamate N-acetyltransferase / amino-acid N-acetyltransferase: Syncc9605_2489.
Step 2: N-Acetyl-L-glutamate <=> N-Acetyl-L-glutamate 5-phosphate. ATP + N-Acetyl-L-glutamate <=> ADP + N-Acetyl-L-glutamate 5-phosphate (R02649, EC 2.7.2.8). Catalysed by acetylglutamate kinase: Syncc9605_0684.
Step 3: N-Acetyl-L-glutamate 5-phosphate <=> N-Acetyl-L-glutamate 5-semialdehyde. N-Acetyl-L-glutamate 5-semialdehyde + Orthophosphate + NADP+ <=> N-Acetyl-L-glutamate 5-phosphate + NADPH + H+ (R03443, EC 1.2.1.38). Catalysed by N-acetyl-gamma-glutamyl-phosphate reductase: Syncc9605_1389.
Step 4: N-Acetyl-L-glutamate 5-semialdehyde <=> N-Acetylornithine. N-Acetylornithine + 2-Oxoglutarate <=> N-Acetyl-L-glutamate 5-semialdehyde + L-Glutamate (R02283, EC 2.6.1.11). Catalysed by acetylornithine/N-succinyldiaminopimelate aminotransferase: Syncc9605_0858.
Step 5: N-Acetylornithine <=> L-Ornithine. N-Acetylornithine + L-Glutamate <=> L-Ornithine + N-Acetyl-L-glutamate (R02282, EC 2.3.1.35). Catalysed by glutamate N-acetyltransferase / amino-acid N-acetyltransferase: Syncc9605_2489.

[Guanine ribonucleotide biosynthesis, IMP => GDP,GTP (module M00050, complete in this genome)]
Step 1: IMP <=> Xanthosine 5'-phosphate. IMP + NAD+ + H2O <=> Xanthosine 5'-phosphate + NADH + H+ (R01130, EC 1.1.1.205). Catalysed by IMP dehydrogenase: Syncc9605_1944.
Step 2: Xanthosine 5'-phosphate <=> GMP. ATP + Xanthosine 5'-phosphate + Ammonia <=> AMP + Diphosphate + GMP (R01230, EC 6.3.5.2). Catalysed by GMP synthase (glutamine-hydrolysing): Syncc9605_0046, Syncc9605_2628. Alternatively: ATP + Xanthosine 5'-phosphate + L-Glutamine + H2O <=> AMP + Diphosphate + GMP + L-Glutamate (R01231, EC 6.3.5.2). Catalysed by GMP synthase (glutamine-hydrolysing): Syncc9605_0046, Syncc9605_2628.
Step 3: GMP <=> GDP. ATP + GMP <=> ADP + GDP (R00332, EC 2.7.4.8). Catalysed by guanylate kinase: Syncc9605_0632.
Step 4: GDP <=> GTP. ATP + GDP <=> ADP + GTP (R00330, EC 2.7.4.6). Catalysed by nucleoside-diphosphate kinase: Syncc9605_2512.

[Pyrimidine ribonucleotide biosynthesis, UMP => UDP/UTP,CDP/CTP (module M00052, complete in this genome)]
Step 1: UMP <=> UDP. ATP + UMP <=> ADP + UDP (R00158, EC 2.7.4.22). Catalysed by uridylate kinase: Syncc9605_0711.
Step 2: UDP <=> UTP. ATP + UDP <=> ADP + UTP (R00156, EC 2.7.4.6). Catalysed by nucleoside-diphosphate kinase: Syncc9605_2512.
Step 3: UTP <=> CTP. ATP + UTP + Ammonia <=> ADP + Orthophosphate + CTP (R00571, EC 6.3.4.2). Catalysed by CTP synthase: Syncc9605_2598. Alternatively: ATP + UTP + L-Glutamine + H2O <=> ADP + Orthophosphate + CTP + L-Glutamate (R00573, EC 6.3.4.2). Catalysed by CTP synthase: Syncc9605_2598.
Step 4: CTP <=> CDP. ATP + CDP <=> ADP + CTP (R00570, EC 2.7.4.6). Catalysed by nucleoside-diphosphate kinase: Syncc9605_2512.

[NAD biosynthesis, aspartate => quinolinate => NAD (module M00115, complete in this genome)]
Step 1: L-Aspartate <=> Iminoaspartate. L-Aspartate + Oxygen <=> Iminoaspartate + Hydrogen peroxide (R00481, EC 1.4.3.16). Catalysed by L-aspartate oxidase: Syncc9605_2335.
Step 2: Iminoaspartate <=> Quinolinate. Quinolinate + 2 H2O + Orthophosphate <=> Iminoaspartate + Glycerone phosphate (R04292, EC 2.5.1.72). Catalysed by quinolinate synthase: Syncc9605_1456.
Step 3: Quinolinate <=> Nicotinate D-ribonucleotide. Nicotinate D-ribonucleotide + Diphosphate + CO2 <=> Quinolinate + 5-Phospho-alpha-D-ribose 1-diphosphate (R03348, EC 2.4.2.19). Catalysed by nicotinate-nucleotide pyrophosphorylase (carboxylating): Syncc9605_2452.
Step 4: Nicotinate D-ribonucleotide <=> Deamino-NAD+. ATP + Nicotinate D-ribonucleotide <=> Diphosphate + Deamino-NAD+ (R03005, EC 2.7.7.18). Catalysed by nicotinate-nucleotide adenylyltransferase: Syncc9605_2179.
Step 5: Deamino-NAD+ <=> NAD+. ATP + Deamino-NAD+ + L-Glutamine + H2O <=> AMP + Diphosphate + NAD+ + L-Glutamate (R00257, EC 6.3.5.1). Catalysed by NAD+ synthase (glutamine-hydrolysing): Syncc9605_2180.

[Coenzyme A biosynthesis, pantothenate => CoA (module M00120, complete in this genome)]
Step 1: Pantothenate <=> D-4'-Phosphopantothenate. ATP + Pantothenate <=> ADP + D-4'-Phosphopantothenate (R03018, EC 2.7.1.33). Catalysed by type III pantothenate kinase: Syncc9605_2308.
Step 2: D-4'-Phosphopantothenate <=> (R)-4'-Phosphopantothenoyl-L-cysteine. CTP + D-4'-Phosphopantothenate + L-Cysteine <=> CMP + Diphosphate + (R)-4'-Phosphopantothenoyl-L-cysteine (R04231, EC 6.3.2.5). Catalysed by phosphopantothenoylcysteine decarboxylase / phosphopantothenate---cysteine ligase: Syncc9605_0297.
Step 3: (R)-4'-Phosphopantothenoyl-L-cysteine <=> Pantetheine 4'-phosphate. (R)-4'-Phosphopantothenoyl-L-cysteine <=> Pantetheine 4'-phosphate + CO2 (R03269, EC 4.1.1.36). Catalysed by phosphopantothenoylcysteine decarboxylase / phosphopantothenate---cysteine ligase: Syncc9605_0297.
Step 4: Pantetheine 4'-phosphate <=> Dephospho-CoA. ATP + Pantetheine 4'-phosphate <=> Diphosphate + Dephospho-CoA (R03035, EC 2.7.7.3). Catalysed by pantetheine-phosphate adenylyltransferase: Syncc9605_1365.
Step 5: Dephospho-CoA <=> CoA. ATP + Dephospho-CoA <=> ADP + CoA (R00130, EC 2.7.1.24). Catalysed by dephospho-CoA kinase: Syncc9605_2490.

[Biotin biosynthesis, pimeloyl-ACP/CoA => biotin (module M00123, complete in this genome)]
Step 1: Pimeloyl-[acyl-carrier protein] <=> 8-Amino-7-oxononanoate. Pimeloyl-[acyl-carrier protein] + L-Alanine <=> 8-Amino-7-oxononanoate + Acyl-carrier protein + CO2 (R10124, EC 2.3.1.47). Catalysed by 8-amino-7-oxononanoate synthase: Syncc9605_2048.
Step 2: New starting compound: Pimeloyl-CoA <=> 8-Amino-7-oxononanoate. Pimeloyl-CoA + L-Alanine <=> 8-Amino-7-oxononanoate + CoA + CO2 (R03210, EC 2.3.1.47). Catalysed by 8-amino-7-oxononanoate synthase: Syncc9605_2048.
Step 3: 8-Amino-7-oxononanoate <=> 7,8-Diaminononanoate. S-Adenosyl-L-methionine + 8-Amino-7-oxononanoate <=> S-Adenosyl-4-methylthio-2-oxobutanoate + 7,8-Diaminononanoate (R03231, EC 2.6.1.62). Catalysed by adenosylmethionine---8-amino-7-oxononanoate aminotransferase: Syncc9605_2052.
Step 4: 7,8-Diaminononanoate <=> Dethiobiotin. ATP + 7,8-Diaminononanoate + CO2 <=> ADP + Orthophosphate + Dethiobiotin (R03182, EC 6.3.3.3). Catalysed by dethiobiotin synthetase: Syncc9605_2051.
Step 5: Dethiobiotin <=> Biotin. Dethiobiotin + Sulfur donor + 2 S-Adenosyl-L-methionine + 2 e- + 2 H+ <=> Biotin + 2 L-Methionine + 2 5'-Deoxyadenosine (R01078, EC 2.8.1.6). Catalysed by biotin synthase: Syncc9605_1632.

[Molybdenum cofactor biosynthesis, GTP => molybdenum cofactor (module M00880, complete in this genome)]
Step 1: GTP <=> (8S)-3',8-Cyclo-7,8-dihydroguanosine 5'-triphosphate. GTP + S-Adenosyl-L-methionine + Reduced acceptor <=> (8S)-3',8-Cyclo-7,8-dihydroguanosine 5'-triphosphate + 5'-Deoxyadenosine + L-Methionine + Acceptor (R09394, EC 4.1.99.22). Catalysed by GTP 3',8-cyclase: Syncc9605_2640.
Step 2: (8S)-3',8-Cyclo-7,8-dihydroguanosine 5'-triphosphate <=> Precursor Z. (8S)-3',8-Cyclo-7,8-dihydroguanosine 5'-triphosphate + H2O <=> Precursor Z + Diphosphate (R11372, EC 4.6.1.17). Catalysed by cyclic pyranopterin monophosphate synthase: Syncc9605_2648.
Step 3: Precursor Z <=> Molybdopterin. Precursor Z + 2 Thiocarboxy-[sulfur-carrier protein] <=> Molybdopterin + 2 Sulfur-carrier protein (R09395, EC 2.8.1.12). Catalysed by molybdopterin synthase catalytic subunit: Syncc9605_2652.
Step 4: Molybdopterin <=> Adenylated molybdopterin. ATP + Molybdopterin <=> Diphosphate + Adenylated molybdopterin (R09726, EC 2.7.7.75). Catalysed by molybdopterin adenylyltransferase: Syncc9605_2653.
Step 5: Adenylated molybdopterin <=> Molybdoenzyme molybdenum cofactor. Adenylated molybdopterin + Molybdate <=> Molybdoenzyme molybdenum cofactor + AMP + H2O (R09735, EC 2.10.1.1). Catalysed by molybdopterin molybdotransferase: Syncc9605_2649.

[Adenine ribonucleotide biosynthesis, IMP => ADP,ATP (module M00049, complete in this genome)]
Step 1: IMP <=> N6-(1,2-Dicarboxyethyl)-AMP. GTP + IMP + L-Aspartate <=> GDP + Orthophosphate + N6-(1,2-Dicarboxyethyl)-AMP (R01135, EC 6.3.4.4). Catalysed by adenylosuccinate synthase: Syncc9605_0691.
Step 2: N6-(1,2-Dicarboxyethyl)-AMP <=> AMP. N6-(1,2-Dicarboxyethyl)-AMP <=> Fumarate + AMP (R01083, EC 4.3.2.2). Catalysed by adenylosuccinate lyase: Syncc9605_2209.
Step 3: AMP <=> ADP. ATP + AMP <=> 2 ADP (R00127, EC 2.7.4.3). Catalysed by adenylate kinase: Syncc9605_0357.
Step 4: ADP <=> ATP. ATP + NDP <=> ADP + Nucleoside triphosphate (R00331, EC 2.7.4.6). Catalysed by nucleoside-diphosphate kinase: Syncc9605_2512.

[Polyamine biosynthesis, arginine => agmatine => putrescine => spermidine (module M00133, complete in this genome)]
Step 1: L-Arginine <=> Agmatine. L-Arginine <=> Agmatine + CO2 (R00566, EC 4.1.1.19). Catalysed by arginine decarboxylase: Syncc9605_2513.
Step 2: Agmatine <=> Putrescine. Agmatine + H2O <=> Putrescine + Urea (R01157, EC 3.5.3.11). Catalysed by agmatinase: Syncc9605_1082, Syncc9605_2591.
Step 3: New starting compound: S-Adenosyl-L-methionine <=> S-Adenosylmethioninamine. S-Adenosyl-L-methionine + H+ <=> S-Adenosylmethioninamine + CO2 (R00178, EC 4.1.1.50). Catalysed by S-adenosylmethionine decarboxylase: Syncc9605_0393.
Step 4: S-Adenosylmethioninamine + Putrescine <=> Spermidine. S-Adenosylmethioninamine + Putrescine <=> 5'-Methylthioadenosine + Spermidine (R01920, EC 2.5.1.16). Catalysed by spermidine synthase: Syncc9605_2590.

[CMP-KDO biosynthesis, ribulose-5P => CMP-KDO (module M00063, complete in this genome)]
Step 1: D-Ribulose 5-phosphate <=> D-Arabinose 5-phosphate. D-Arabinose 5-phosphate <=> D-Ribulose 5-phosphate (R01530, EC 5.3.1.13). Catalysed by arabinose-5-phosphate isomerase: Syncc9605_0183.
Step 2: D-Arabinose 5-phosphate <=> 3-Deoxy-D-manno-octulosonate 8-phosphate. 3-Deoxy-D-manno-octulosonate 8-phosphate + Orthophosphate <=> Phosphoenolpyruvate + D-Arabinose 5-phosphate + H2O (R03254, EC 2.5.1.55). Catalysed by 2-dehydro-3-deoxyphosphooctonate aldolase (KDO 8-P synthase): Syncc9605_0139, Syncc9605_0175.
Step 3: 3-Deoxy-D-manno-octulosonate 8-phosphate <=> 3-Deoxy-D-manno-octulosonate. 3-Deoxy-D-manno-octulosonate 8-phosphate + H2O <=> 3-Deoxy-D-manno-octulosonate + Orthophosphate (R03350, EC 3.1.3.45). Catalysed by 3-deoxy-D-manno-octulosonate 8-phosphate phosphatase (KDO 8-P phosphatase): Syncc9605_0182.
Step 4: 3-Deoxy-D-manno-octulosonate <=> CMP-3-deoxy-D-manno-octulosonate. CTP + 3-Deoxy-D-manno-octulosonate <=> Diphosphate + CMP-3-deoxy-D-manno-octulosonate (R03351, EC 2.7.7.38). Catalysed by 3-deoxy-manno-octulosonate cytidylyltransferase (CMP-KDO synthetase): Syncc9605_0141, Syncc9605_0180.

[Assimilatory sulfate reduction, sulfate => H2S (module M00176, complete in this genome)]
Step 1: Sulfate <=> Adenylyl sulfate. ATP + Sulfate <=> Diphosphate + Adenylyl sulfate (R00529, EC 2.7.7.4). Catalysed by sulfate adenylyltransferase: Syncc9605_0300.
Step 2: Adenylyl sulfate <=> 3'-Phosphoadenylyl sulfate. ATP + Adenylyl sulfate <=> ADP + 3'-Phosphoadenylyl sulfate (R00509, EC 2.7.1.25). Catalysed by adenylylsulfate kinase: Syncc9605_2420.
Step 3: 3'-Phosphoadenylyl sulfate <=> Sulfite. Thioredoxin + 3'-Phosphoadenylyl sulfate <=> Thioredoxin disulfide + Sulfite + Adenosine 3',5'-bisphosphate (R02021, EC 1.8.4.8). Catalysed by phosphoadenosine phosphosulfate reductase: Syncc9605_2309.
Step 4: Sulfite <=> Hydrogen sulfide. Hydrogen sulfide + 6 Oxidized ferredoxin + 3 H2O <=> Sulfite + 6 Reduced ferredoxin + 6 H+ (R00859, EC 1.8.7.1). Catalysed by sulfite reductase (ferredoxin): Syncc9605_1227.

[Glycine cleavage system (module M00621, complete in this genome)]
Step 1: Glycine + Lipoylprotein <=> [Protein]-S8-aminomethyldihydrolipoyllysine + CO2 (R03425, EC 1.4.4.2). Catalysed by glycine cleavage system P protein (glycine dehydrogenase): Syncc9605_2538.
Step 2: [Protein]-S8-aminomethyldihydrolipoyllysine + Tetrahydrofolate <=> Dihydrolipoylprotein + 5,10-Methylenetetrahydrofolate + Ammonia (R04125, EC 2.1.2.10). Catalysed by glycine cleavage system T protein (aminomethyltransferase): Syncc9605_2594.
Step 3: Dihydrolipoylprotein <=> Lipoylprotein. Dihydrolipoylprotein + NAD+ <=> Lipoylprotein + NADH + H+ (R03815, EC 1.8.1.4). Catalysed by dihydrolipoyl dehydrogenase: Syncc9605_0869.
Step 4: From the substrate of step 2: Glycine + Tetrahydrofolate <=> Ammonia + 5,10-Methylenetetrahydrofolate. Glycine + Tetrahydrofolate + NAD+ <=> 5,10-Methylenetetrahydrofolate + Ammonia + CO2 + NADH + H+ (R01221, EC 1.4.1.27). Catalysed by glycine cleavage system P protein (glycine dehydrogenase): Syncc9605_2538; dihydrolipoyl dehydrogenase: Syncc9605_0869; glycine cleavage system T protein (aminomethyltransferase): Syncc9605_2594; glycine cleavage system H protein: Syncc9605_2539.

[Leucine biosynthesis, 2-oxoisovalerate => 2-oxoisocaproate (module M00432, complete in this genome)]
Step 1: 3-Methyl-2-oxobutanoic acid + Acetyl-CoA <=> alpha-Isopropylmalate. alpha-Isopropylmalate + CoA <=> Acetyl-CoA + 3-Methyl-2-oxobutanoic acid + H2O (R01213, EC 2.3.3.13). Catalysed by 2-isopropylmalate synthase: Syncc9605_1939.
Step 2: alpha-Isopropylmalate => (2R,3S)-3-Isopropylmalate. alpha-Isopropylmalate <=> 2-Isopropylmaleate + H2O (R03968, EC 4.2.1.33). Catalysed by 3-isopropylmalate/(R)-2-methylmalate dehydratase large subunit: Syncc9605_0256; 3-isopropylmalate/(R)-2-methylmalate dehydratase small subunit: Syncc9605_0257. Then: (2R,3S)-3-Isopropylmalate <=> 2-Isopropylmaleate + H2O (R04001, EC 4.2.1.33). Catalysed by 3-isopropylmalate/(R)-2-methylmalate dehydratase large subunit: Syncc9605_0256; 3-isopropylmalate/(R)-2-methylmalate dehydratase small subunit: Syncc9605_0257.
Step 3: (2R,3S)-3-Isopropylmalate <=> 4-Methyl-2-oxopentanoate. (2R,3S)-3-Isopropylmalate + NAD+ <=> (2S)-2-Isopropyl-3-oxosuccinate + NADH + H+ (R04426, EC 1.1.1.85). Catalysed by 3-isopropylmalate dehydrogenase: Syncc9605_1865. Then: 4-Methyl-2-oxopentanoate + CO2 <=> (2S)-2-Isopropyl-3-oxosuccinate (R01652). Non-enzymatic.

[Fatty acid biosynthesis, initiation (module M00082, complete in this genome)]
Step 1: Acetyl-CoA <=> Malonyl-CoA. ATP + Acetyl-CoA + HCO3- <=> ADP + Orthophosphate + Malonyl-CoA (R00742, EC 6.4.1.2). Catalysed by acetyl-CoA carboxylase, biotin carboxylase subunit: Syncc9605_2259; acetyl-CoA carboxylase carboxyl transferase subunit alpha: Syncc9605_0730; acetyl-CoA carboxylase carboxyl transferase subunit beta: Syncc9605_1860; acetyl-CoA carboxylase biotin carboxyl carrier protein: Syncc9605_0034.
Step 2: Malonyl-CoA <=> Malonyl-[acyl-carrier protein]. Malonyl-CoA + Acyl-carrier protein <=> CoA + Malonyl-[acyl-carrier protein] (R01626, EC 2.3.1.39). Catalysed by [acyl-carrier-protein] S-malonyltransferase: Syncc9605_2387.
Step 3: From the substrate of step 1: Acetyl-CoA <=> Acetyl-[acyl-carrier protein]. Reaction R01624. No gene is listed for this step.
Step 4: Acetyl-[acyl-carrier protein] + Malonyl-[acyl-carrier protein] <=> Acetoacetyl-[acp]. Reaction R04355 (Syncc9605_0125, Syncc9605_2213), as in step 1 of module M00083.
- Alternative to steps 3-4: Acetyl-CoA + Malonyl-[acyl-carrier protein] <=> Acetoacetyl-[acp]. Acetyl-CoA + Malonyl-[acyl-carrier protein] <=> Acetoacetyl-[acp] + CoA + CO2 (R10707, EC 2.3.1.180). Catalysed by 3-oxoacyl-[acyl-carrier-protein] synthase III: Syncc9605_2386.

[dTDP-L-Rha biosynthesis, Glc-1P => dTDP-L-Rha (module M00793, complete in this genome)]
Step 1: D-Glucose 1-phosphate <=> dTDP-glucose. dTTP + D-Glucose 1-phosphate <=> Diphosphate + dTDP-glucose (R02328, EC 2.7.7.24). Catalysed by glucose-1-phosphate thymidylyltransferase: Syncc9605_2032.
Step 2: dTDP-glucose <=> dTDP-4-oxo-6-deoxy-D-glucose. dTDP-glucose <=> dTDP-4-oxo-6-deoxy-D-glucose + H2O (R06513, EC 4.2.1.46). Catalysed by dTDP-glucose 4,6-dehydratase: Syncc9605_2035.
Step 3: dTDP-4-oxo-6-deoxy-D-glucose <=> dTDP-4-dehydro-beta-L-rhamnose (R06514, EC 5.1.3.13). Catalysed by dTDP-4-dehydrorhamnose 3,5-epimerase: Syncc9605_2033.
Step 4: dTDP-4-dehydro-beta-L-rhamnose <=> dTDP-L-rhamnose. dTDP-L-rhamnose + NADP+ <=> dTDP-4-dehydro-beta-L-rhamnose + NADPH + H+ (R02777, EC 1.1.1.133). Catalysed by dTDP-4-dehydrorhamnose reductase: Syncc9605_2034.

[Lipoic acid biosynthesis, plants and bacteria, octanoyl-ACP => dihydrolipoyl-E2/H (module M00881, complete in this genome)]
Step 1: Octanoyl-[acp] <=> [Lipoyl-carrier protein E2]-N6-octanoyl-L-lysine. Octanoyl-[acp] + Lipoyl-carrier protein E2 <=> [Lipoyl-carrier protein E2]-N6-octanoyl-L-lysine + Acyl-carrier protein (R12427, EC 2.3.1.181). Catalysed by lipoyl(octanoyl) transferase: Syncc9605_2012.
Step 2: [Lipoyl-carrier protein E2]-N6-octanoyl-L-lysine <=> Enzyme N6-(dihydrolipoyl)lysine. [Lipoyl-carrier protein E2]-N6-octanoyl-L-lysine + [Fe-S] cluster scaffold protein carrying a [4Fe-4S]2+ cluster + 2 S-Adenosyl-L-methionine + 2 Reduced [2Fe-2S] ferredoxin + 8 H+ <=> Enzyme N6-(dihydrolipoyl)lysine + [Fe-S] cluster scaffold protein + 2 Hydrogen sulfide + 4 Fe2+ + 2 L-Methionine + 2 5'-Deoxyadenosine + 2 Oxidized [2Fe-2S] ferredoxin (R12423, EC 2.8.1.8). Catalysed by lipoyl synthase: Syncc9605_0328, Syncc9605_1638.
Step 3: From the substrate of step 1: Octanoyl-[acp] <=> [Glycine cleavage system H]-N6-octanoyl-L-lysine. Octanoyl-[acp] + Glycine cleavage system H <=> [Glycine cleavage system H]-N6-octanoyl-L-lysine + Acyl-carrier protein (R12428, EC 2.3.1.181). Catalysed by lipoyl(octanoyl) transferase: Syncc9605_2012.
Step 4: [Glycine cleavage system H]-N6-octanoyl-L-lysine <=> Dihydrolipoylprotein. [Glycine cleavage system H]-N6-octanoyl-L-lysine + [Fe-S] cluster scaffold protein carrying a [4Fe-4S]2+ cluster + 2 S-Adenosyl-L-methionine + 2 Reduced [2Fe-2S] ferredoxin + 8 H+ <=> Dihydrolipoylprotein + [Fe-S] cluster scaffold protein + 2 Hydrogen sulfide + 4 Fe2+ + 2 L-Methionine + 2 5'-Deoxyadenosine + 2 Oxidized [2Fe-2S] ferredoxin (R12424, EC 2.8.1.8). Catalysed by lipoyl synthase: Syncc9605_0328, Syncc9605_1638.

[Zeaxanthin biosynthesis, lycopene => beta-carotene => zeaxanthin (module M01045, complete in this genome)]
Step 1: Lycopene <=> gamma-Carotene (R05341, EC 5.5.1.19). Catalysed by lycopene beta-cyclase: Syncc9605_1941.
Step 2: gamma-Carotene <=> beta-Carotene (R03824, EC 5.5.1.19). Catalysed by lycopene beta-cyclase: Syncc9605_1941.
Step 3: beta-Carotene => beta-Cryptoxanthin. beta-Carotene + 2 Reduced ferredoxin + H+ + Oxygen <=> beta-Cryptoxanthin + 2 Oxidized ferredoxin + H2O (R07558, EC 1.14.13.-). Catalysed by beta-carotene hydroxylase: Syncc9605_0286.
Step 4: beta-Cryptoxanthin => Zeaxanthin. beta-Cryptoxanthin + 2 Reduced ferredoxin + H+ + Oxygen <=> Zeaxanthin + 2 Oxidized ferredoxin + H2O (R07559, EC 1.14.13.-). Catalysed by beta-carotene hydroxylase: Syncc9605_0286.

[Proline biosynthesis, glutamate => proline (module M00015, complete in this genome)]
Step 1: L-Glutamate <=> L-Glutamyl 5-phosphate. ATP + L-Glutamate <=> ADP + L-Glutamyl 5-phosphate (R00239, EC 2.7.2.11). Catalysed by glutamate 5-kinase: Syncc9605_1867.
Step 2: L-Glutamyl 5-phosphate <=> L-Glutamate 5-semialdehyde. L-Glutamate 5-semialdehyde + Orthophosphate + NADP+ <=> L-Glutamyl 5-phosphate + NADPH + H+ (R03313, EC 1.2.1.41). Catalysed by glutamate-5-semialdehyde dehydrogenase: Syncc9605_1026.
Step 3: L-Glutamate 5-semialdehyde <=> (S)-1-Pyrroline-5-carboxylate. L-Glutamate 5-semialdehyde <=> (S)-1-Pyrroline-5-carboxylate + H2O (R03314). Non-enzymatic.
Step 4: (S)-1-Pyrroline-5-carboxylate <=> L-Proline. L-Proline + NADP+ <=> (S)-1-Pyrroline-5-carboxylate + NADPH + H+ (R01251, EC 1.5.1.2). Catalysed by pyrroline-5-carboxylate reductase: Syncc9605_2023.

[Arginine biosynthesis, ornithine => arginine (module M00844, complete in this genome)]
Step 1: Carbamoyl phosphate + L-Ornithine <=> L-Citrulline. Carbamoyl phosphate + L-Ornithine <=> Orthophosphate + L-Citrulline (R01398, EC 2.1.3.3). Catalysed by ornithine carbamoyltransferase: Syncc9605_0926.
Step 2: L-Citrulline + L-Aspartate <=> N-(L-Arginino)succinate. ATP + L-Citrulline + L-Aspartate <=> AMP + Diphosphate + N-(L-Arginino)succinate (R01954, EC 6.3.4.5). Catalysed by argininosuccinate synthase: Syncc9605_2679.
Step 3: N-(L-Arginino)succinate <=> L-Arginine + Fumarate. N-(L-Arginino)succinate <=> Fumarate + L-Arginine (R01086, EC 4.3.2.1). Catalysed by argininosuccinate lyase: Syncc9605_0013.

[Glycogen biosynthesis, glucose-1P => glycogen/starch (module M00854, complete in this genome)]
Step 1: D-Glucose 1-phosphate <=> UDP-glucose. Reaction R00289. No gene is listed for this step.
Step 2: UDP-glucose <=> Amylose. Reaction R00292. No gene is listed for this step.
Step 3: From the substrate of step 1: D-Glucose 1-phosphate <=> ADP-glucose. ATP + D-Glucose 1-phosphate <=> Diphosphate + ADP-glucose (R00948, EC 2.7.7.27). Catalysed by glucose-1-phosphate adenylyltransferase: Syncc9605_1255.
Step 4: ADP-glucose <=> Amylose. ADP-glucose + Amylose <=> ADP + Amylose (R02421, EC 2.4.1.21). Catalysed by starch synthase: Syncc9605_1126.
Step 5: Amylose <=> Starch (R02110, EC 2.4.1.18). Catalysed by 1,4-alpha-glucan branching enzyme: Syncc9605_1018; 1,4-alpha-glucan branching enzyme: Syncc9605_1940.

[Cysteine biosynthesis, serine => cysteine (module M00021, complete in this genome)]
Step 1: L-Serine <=> O-Acetyl-L-serine. L-Serine + Acetyl-CoA <=> O-Acetyl-L-serine + CoA (R00586, EC 2.3.1.30). Catalysed by serine O-acetyltransferase: Syncc9605_0082.
Step 2: O-Acetyl-L-serine + Hydrogen sulfide <=> L-Cysteine. O-Acetyl-L-serine + Hydrogen sulfide <=> L-Cysteine + Acetate (R00897, EC 2.5.1.47). Catalysed by cysteine synthase: Syncc9605_1996, Syncc9605_2365.

[UDP-Glc biosynthesis, Glc => UDP-Glc (module M00549, complete in this genome)]
Step 1: alpha-D-Glucose <=> alpha-D-Glucose 6-phosphate. ATP + alpha-D-Glucose <=> ADP + alpha-D-Glucose 6-phosphate (R01786, EC 2.7.1.2). Catalysed by glucokinase: Syncc9605_1032; glucokinase: Syncc9605_1025.
Step 2: alpha-D-Glucose 6-phosphate <=> D-Glucose 1-phosphate. D-Glucose 1-phosphate <=> alpha-D-Glucose 6-phosphate (R00959, EC 5.4.2.2). Catalysed by phosphoglucomutase: Syncc9605_2297.
Step 3: D-Glucose 1-phosphate <=> UDP-glucose. Reaction R00289. No gene is listed for this step.

[Assimilatory nitrate reduction, nitrate => ammonia (module M00531, complete in this genome)]
Step 1: Nitrate <=> Nitrite. Nitrite + H2O + 2 Oxidized ferredoxin <=> Nitrate + 2 Reduced ferredoxin (R00791, EC 1.7.7.2). Catalysed by ferredoxin-nitrate reductase: Syncc9605_2643.
Step 2: Nitrite <=> Ammonia. Ammonia + 2 H2O + 6 Oxidized ferredoxin <=> Nitrite + 6 Reduced ferredoxin + 6 H+ (R00790, EC 1.7.7.1). Catalysed by ferredoxin-nitrite reductase: Syncc9605_2656.

[UDP-GlcA/GalA biosynthesis, UDP-Glc => UDP-GlcA => UDP-GalA (module M00999, complete in this genome)]
Step 1: UDP-glucose <=> UDP-glucuronate. UDP-glucose + H2O + 2 NAD+ <=> UDP-glucuronate + 2 NADH + 2 H+ (R00286, EC 1.1.1.22). Catalysed by UDPglucose 6-dehydrogenase: Syncc9605_0190.
Step 2: UDP-glucuronate <=> UDP-D-galacturonate (R01385, EC 5.1.3.6). Catalysed by UDP-glucuronate 4-epimerase: Syncc9605_0191.

[Cobalamin biosynthesis, anaerobic, uroporphyrinogen III => sirohydrochlorin => cobyrinate a,c-diamide (module M00924, partly present)]
Step 1: Uroporphyrinogen III <=> Precorrin 2. 2 S-Adenosyl-L-methionine + Uroporphyrinogen III <=> 2 S-Adenosyl-L-homocysteine + Precorrin 2 (R03194, EC 2.1.1.107). Catalysed by uroporphyrin-III C-methyltransferase: Syncc9605_2654.
Step 2: Precorrin 2 <=> Sirohydrochlorin. Reaction R03947. No gene is listed for this step.
Step 3: Sirohydrochlorin <=> Cobalt-sirohydrochlorin. Sirohydrochlorin + Cobalt ion <=> Cobalt-sirohydrochlorin + 2 H+ (R05807, EC 4.99.1.3). Catalysed by sirohydrochlorin cobaltochelatase: Syncc9605_1812.
Step 4: Cobalt-sirohydrochlorin <=> Cobalt-factor III. Cobalt-sirohydrochlorin + S-Adenosyl-L-methionine <=> Cobalt-factor III + S-Adenosyl-L-homocysteine (R05808, EC 2.1.1.151). Catalysed by precorrin-2/cobalt-factor-2 C20-methyltransferase: Syncc9605_2022.
Step 5: Cobalt-factor III <=> Cobalt-precorrin 4. S-Adenosyl-L-methionine + Cobalt-factor III + Reduced acceptor <=> S-Adenosyl-L-homocysteine + Cobalt-precorrin 4 + Acceptor (R11580, EC 2.1.1.272). Catalysed by cobalt-precorrin 5A hydrolase / cobalt-factor III methyltransferase / precorrin-3B C17-methyltransferase: Syncc9605_0329.
Step 6: Cobalt-precorrin 4 <=> Cobalt-precorrin 5A. Cobalt-precorrin 4 + S-Adenosyl-L-methionine <=> Cobalt-precorrin 5A + S-Adenosyl-L-homocysteine (R05810, EC 2.1.1.271). Catalysed by precorrin-4/cobalt-precorrin-4 C11-methyltransferase: Syncc9605_0625.
Step 7: Cobalt-precorrin 5A <=> Cobalt-precorrin 5B. Cobalt-precorrin 5A + H2O <=> Cobalt-precorrin 5B + Acetaldehyde (R07772, EC 3.7.1.12). Catalysed by cobalt-precorrin 5A hydrolase / cobalt-factor III methyltransferase / precorrin-3B C17-methyltransferase: Syncc9605_0329.
Step 8: Cobalt-precorrin 5B <=> Cobalt-precorrin 6. Cobalt-precorrin 5B + S-Adenosyl-L-methionine <=> Cobalt-precorrin 6 + S-Adenosyl-L-homocysteine (R07773, EC 2.1.1.195). Catalysed by cobalt-precorrin-5B (C1)-methyltransferase: Syncc9605_0045.
Step 9: Cobalt-precorrin 6 <=> Cobalt-dihydro-precorrin 6. Cobalt-precorrin 6 + NADH + H+ <=> Cobalt-dihydro-precorrin 6 + NAD+ (R05812, EC 1.3.1.106). Catalysed by precorrin-6A/cobalt-precorrin-6A reductase: Syncc9605_0688.
Step 10: Cobalt-dihydro-precorrin 6 <=> Cobalt-precorrin 7. Cobalt-dihydro-precorrin 6 + S-Adenosyl-L-methionine <=> Cobalt-precorrin 7 + S-Adenosyl-L-homocysteine + CO2 (R07774, EC 2.1.1.196). Catalysed by precorrin-6B C5,15-methyltransferase / cobalt-precorrin-6B C5,C15-methyltransferase: Syncc9605_0917.
Step 11: Cobalt-precorrin 7 <=> Cobalt-precorrin 8. Cobalt-precorrin 7 + S-Adenosyl-L-methionine <=> Cobalt-precorrin 8 + S-Adenosyl-L-homocysteine (R07775, EC 2.1.1.289). Catalysed by precorrin-6B C5,15-methyltransferase / cobalt-precorrin-6B C5,C15-methyltransferase: Syncc9605_0917.
Step 12: Cobalt-precorrin 8 <=> Cobyrinate (R05814, EC 5.4.99.60). Catalysed by precorrin-8X/cobalt-precorrin-8 methylmutase: Syncc9605_0073.
Step 13: Cobyrinate <=> Cob(II)yrinate a,c diamide. Cobyrinate + 2 L-Glutamine + 2 ATP + 2 H2O <=> Cob(II)yrinate a,c diamide + 2 L-Glutamate + 2 ADP + 2 Orthophosphate (R05815, EC 6.3.5.11). Catalysed by cobyrinic acid a,c-diamide synthase: Syncc9605_1920.
